Biosynthesis of amino acids - Gasterosteus aculeatus (three-spined stickleback)
KEGG pathway gat01230
Organism: Gasterosteus aculeatus (three-spined stickleback) (Eukaryotes > Animals > Fishes > other Teleostei)
Derived from the reference map by orthology, which does not show that the pathway is active here.
Class: Pathway map

This map presents a modular architecture of the biosynthesis pathways of twenty amino acids, which may be viewed as consisting of the core part and its extensions. The core part is the KEGG module for conversion of three-carbon compounds from glyceraldehyde-3P to pyruvate, together with the pathways around serine and glycine. This KEGG module is the most conserved one in the KEGG MODULE database and is found in almost all the completely sequenced genomes. The extensions are the pathways containing the reaction modules RM001, RM033, RM032, and RM002 for biosynthesis of branched-chain amino acids (left) and basic amino acids (bottom), and the pathways for biosynthesis of histidine and aromatic amino acids (top right). It is interesting to note that the so-called essential amino acids that cannot be synthesized in human and other organisms generally appear in these extensions. Furthermore, the bottom extension of basic amino acids appears to be most divergent containing multiple pathways for lysine biosynthesis and multiple gene sets for arginine biosynthesis.

Glycolysis, core module involving three-carbon compounds (module M00002, complete in this genome):
Step 1: Glycerone phosphate <=> D-Glyceraldehyde 3-phosphate. D-Glyceraldehyde 3-phosphate <=> Glycerone phosphate (R01015, EC 5.3.1.1). Catalysed by triosephosphate isomerase (TIM): tpi1b (120810867).
Step 2: D-Glyceraldehyde 3-phosphate <=> 3-Phospho-D-glyceroyl phosphate. D-Glyceraldehyde 3-phosphate + Orthophosphate + NAD+ <=> 3-Phospho-D-glyceroyl phosphate + NADH + H+ (R01061, EC 1.2.1.12). Catalysed by glyceraldehyde 3-phosphate dehydrogenase (phosphorylating): gapdh (120810856), 120826999.
Step 3: 3-Phospho-D-glyceroyl phosphate <=> 3-Phospho-D-glycerate. ATP + 3-Phospho-D-glycerate <=> ADP + 3-Phospho-D-glyceroyl phosphate (R01512, EC 2.7.2.3). Catalysed by phosphoglycerate kinase: pgk1 (120821902).
Step 4: 3-Phospho-D-glycerate <=> 2-Phospho-D-glycerate. 2-Phospho-D-glycerate <=> 3-Phospho-D-glycerate (R01518, EC 5.4.2.11). Catalysed by 2,3-bisphosphoglycerate-dependent phosphoglycerate mutase: 120820691, pgam1b (120824818), pgam2 (120832078).
Step 5: 2-Phospho-D-glycerate <=> Phosphoenolpyruvate. 2-Phospho-D-glycerate <=> Phosphoenolpyruvate + H2O (R00658, EC 4.2.1.11). Catalysed by enolase 1/2/3: 120810829, eno3 (120822742), 120826802, eno1a (120829021), eno1b (120835000); enolase 4: eno4 (120820973).
Step 6: Phosphoenolpyruvate => Pyruvate. ATP + Pyruvate <=> ADP + Phosphoenolpyruvate (R00200, EC 2.7.1.40). Catalysed by pyruvate kinase: pkmb (120809478), pklr (120810780), pkma (120831783).

Urea cycle (module M00029, complete in this genome):
Step 1: Ammonia => Carbamoyl phosphate. 2 ATP + Ammonia + CO2 + H2O <=> 2 ADP + Orthophosphate + Carbamoyl phosphate (R00149, EC 6.3.4.16). Catalysed by carbamoyl-phosphate synthase (ammonia): cps1 (120834388).
Step 2: Carbamoyl phosphate + L-Ornithine => L-Citrulline. Carbamoyl phosphate + L-Ornithine <=> Orthophosphate + L-Citrulline (R01398, EC 2.1.3.3). Catalysed by ornithine carbamoyltransferase: otc (120834369).
Step 3: L-Citrulline + L-Aspartate => N-(L-Arginino)succinate. ATP + L-Citrulline + L-Aspartate <=> AMP + Diphosphate + N-(L-Arginino)succinate (R01954, EC 6.3.4.5). Catalysed by argininosuccinate synthase: ass1 (120832096).
Step 4: N-(L-Arginino)succinate => L-Arginine + Fumarate. N-(L-Arginino)succinate <=> Fumarate + L-Arginine (R01086, EC 4.3.2.1). Catalysed by argininosuccinate lyase: asl (120821783).
Step 5: L-Arginine => L-Ornithine + Urea. L-Arginine + H2O <=> L-Ornithine + Urea (R00551, EC 3.5.3.1). Catalysed by arginase: arg1 (120819614), arg2 (120832956).

Pentose phosphate pathway, non-oxidative phase, fructose-6P => ribose-5P (module M00007, complete in this genome):
Step 1: D-Fructose 6-phosphate + D-Glyceraldehyde 3-phosphate <=> D-Erythrose 4-phosphate + D-Xylulose 5-phosphate (R01067, EC 2.2.1.1). Catalysed by transketolase: tktb (120829061), 120829874, 120835810.
Step 2: D-Erythrose 4-phosphate + D-Fructose 6-phosphate <=> Sedoheptulose 7-phosphate + D-Glyceraldehyde 3-phosphate. Sedoheptulose 7-phosphate + D-Glyceraldehyde 3-phosphate <=> D-Erythrose 4-phosphate + D-Fructose 6-phosphate (R08575, EC 2.2.1.2). Catalysed by transaldolase: taldo1 (120831277).
Step 3: Sedoheptulose 7-phosphate + D-Glyceraldehyde 3-phosphate <=> D-Ribose 5-phosphate + D-Xylulose 5-phosphate (R01641, EC 2.2.1.1). Catalysed by transketolase: tktb, 120829874, 120835810.
Step 4: D-Xylulose 5-phosphate <=> D-Ribulose 5-phosphate. D-Ribulose 5-phosphate <=> D-Xylulose 5-phosphate (R01529, EC 5.1.3.1). Catalysed by ribulose-phosphate 3-epimerase: rpe (120834445).
Step 5: D-Ribulose 5-phosphate <=> D-Ribose 5-phosphate. D-Ribose 5-phosphate <=> D-Ribulose 5-phosphate (R01056, EC 5.3.1.6). Catalysed by ribose 5-phosphate isomerase A: rpia (120832490).

Citrate cycle, first carbon oxidation, oxaloacetate => 2-oxoglutarate (module M00010, complete in this genome):
Step 1: Oxaloacetate + Acetyl-CoA => Citrate. Citrate + CoA <=> Acetyl-CoA + H2O + Oxaloacetate (R00351, EC 2.3.3.1). Catalysed by citrate synthase: cs (120829756).
Step 2: Citrate => Isocitrate. Citrate <=> cis-Aconitate + H2O (R01325, EC 4.2.1.3). Catalysed by aconitate hydratase: aco2 (120819866), aco1 (120821601), 120828389. Then: Isocitrate <=> cis-Aconitate + H2O (R01900, EC 4.2.1.3). Catalysed by aconitate hydratase: aco2, aco1, 120828389. Alternatively: Citrate <=> Isocitrate (R01324, EC 4.2.1.3). Catalysed by aconitate hydratase: aco2, aco1, 120828389.
Step 3: Isocitrate => 2-Oxoglutarate. Isocitrate + NADP+ <=> Oxalosuccinate + NADPH + H+ (R01899, EC 1.1.1.42). Catalysed by isocitrate dehydrogenase: 120808420, 120809001, 120812579, idh1 (120833921). Then: Oxalosuccinate <=> 2-Oxoglutarate + CO2 (R00268, EC 1.1.1.42). Catalysed by isocitrate dehydrogenase: 120808420, 120809001, 120812579, idh1. Alternatively: Isocitrate + NADP+ <=> 2-Oxoglutarate + CO2 + NADPH + H+ (R00267, EC 1.1.1.42). Catalysed by isocitrate dehydrogenase: 120808420, 120809001, 120812579, idh1. Alternatively: Isocitrate + NAD+ <=> 2-Oxoglutarate + CO2 + NADH + H+ (R00709, EC 1.1.1.41). Catalysed by isocitrate dehydrogenase (NAD+): idh3a (120808898), idh3g (120829109), 120829458, 120831382, idh3b (120834726).

Serine biosynthesis, glycerate-3P => serine (module M00020, complete in this genome):
Step 1: 3-Phospho-D-glycerate <=> 3-Phosphonooxypyruvate. 3-Phospho-D-glycerate + NAD+ <=> 3-Phosphonooxypyruvate + NADH + H+ (R01513, EC 1.1.1.95). Catalysed by D-3-phosphoglycerate dehydrogenase / 2-oxoglutarate reductase: phgdh (120833834).
Step 2: 3-Phosphonooxypyruvate <=> O-Phospho-L-serine. O-Phospho-L-serine + 2-Oxoglutarate <=> 3-Phosphonooxypyruvate + L-Glutamate (R04173, EC 2.6.1.52). Catalysed by phosphoserine aminotransferase: psat1 (120831154).
Step 3: O-Phospho-L-serine => L-Serine. O-Phospho-L-serine + H2O <=> L-Serine + Orthophosphate (R00582, EC 3.1.3.3). Catalysed by phosphoserine phosphatase: psph (120835529).

Proline biosynthesis, glutamate => proline (module M00015, complete in this genome):
Step 1: L-Glutamate => L-Glutamyl 5-phosphate. ATP + L-Glutamate <=> ADP + L-Glutamyl 5-phosphate (R00239, EC 2.7.2.11). Catalysed by delta-1-pyrroline-5-carboxylate synthetase: aldh18a1 (120819717), 120820818.
Step 2: L-Glutamyl 5-phosphate => L-Glutamate 5-semialdehyde. L-Glutamate 5-semialdehyde + Orthophosphate + NADP+ <=> L-Glutamyl 5-phosphate + NADPH + H+ (R03313, EC 1.2.1.41). Catalysed by delta-1-pyrroline-5-carboxylate synthetase: aldh18a1, 120820818.
Step 3: L-Glutamate 5-semialdehyde => (S)-1-Pyrroline-5-carboxylate. L-Glutamate 5-semialdehyde <=> (S)-1-Pyrroline-5-carboxylate + H2O (R03314). Non-enzymatic.
Step 4: (S)-1-Pyrroline-5-carboxylate => L-Proline. L-Proline + NADP+ <=> (S)-1-Pyrroline-5-carboxylate + NADPH + H+ (R01251, EC 1.5.1.2). Catalysed by pyrroline-5-carboxylate reductase: pycr3 (120823652), pycr1b (120824811), pycr1a (120827611).

Cysteine biosynthesis, homocysteine + serine => cysteine (module M00338, complete in this genome):
Step 1: L-Serine + L-Homocysteine => L-Cystathionine. L-Serine + L-Homocysteine <=> L-Cystathionine + H2O (R01290, EC 4.2.1.22). Catalysed by cystathionine beta-synthase: 120824289.
Step 2: L-Cystathionine => L-Cysteine. L-Cystathionine + H2O <=> L-Cysteine + Ammonia + 2-Oxobutanoate (R01001, EC 4.4.1.1). Catalysed by cystathionine gamma-lyase: 120824201.

Further reactions:
- 3-Methyl-2-oxobutanoic acid <=> L-Valine. L-Valine + 2-Oxoglutarate <=> 3-Methyl-2-oxobutanoic acid + L-Glutamate (R01214, EC 2.6.1.42). Catalysed by branched-chain amino acid aminotransferase: bcat1 (120817127), bcat2 (120827440).
- (S)-3-Methyl-2-oxopentanoic acid <=> L-Isoleucine. L-Isoleucine + 2-Oxoglutarate <=> (S)-3-Methyl-2-oxopentanoic acid + L-Glutamate (R02199, EC 2.6.1.42). Catalysed by branched-chain amino acid aminotransferase: bcat1, bcat2.
- L-Homocysteine => L-Methionine. 5-Methyltetrahydrofolate + L-Homocysteine <=> Tetrahydrofolate + L-Methionine (R00946, EC 2.1.1.13). Catalysed by 5-methyltetrahydrofolate--homocysteine methyltransferase: mtr (120819740).
- L-Glutamate => N-Acetyl-L-glutamate. Acetyl-CoA + L-Glutamate <=> CoA + N-Acetyl-L-glutamate (R00259, EC 2.3.1.1). Catalysed by N-acetylglutamate synthase: nags (120828329).
- L-Threonine => 2-Oxobutanoate. L-Threonine <=> 2-Oxobutanoate + Ammonia (R00996, EC 4.3.1.19). Catalysed by threonine dehydratase: 120821051; L-serine/L-threonine ammonia-lyase: 120830334, sdsl (120832572).
- L-Methionine => S-Adenosyl-L-methionine. Orthophosphate + Diphosphate + S-Adenosyl-L-methionine <=> ATP + L-Methionine + H2O (R00177, EC 2.5.1.6). Catalysed by S-adenosylmethionine synthetase: 120819597, mat1a (120820379), mat2ab (120830681), mat2al (120831740), mat2aa (120832263).
- N-Acetylornithine => L-Ornithine. N-Acetylornithine + H2O <=> Acetate + L-Ornithine (R00669, EC 3.5.1.14). Catalysed by aminoacylase: 120835815.
- D-Fructose 6-phosphate <=> D-Fructose 1,6-bisphosphate. ATP + D-Fructose 6-phosphate <=> ADP + D-Fructose 1,6-bisphosphate (R00756, EC 2.7.1.11). Catalysed by 6-phosphofructokinase 1: pfkpa (120811533), 120815560, 120829414, pfkla (120834200), pfkmb (120835750).
- D-Fructose 1,6-bisphosphate <=> D-Glyceraldehyde 3-phosphate. D-Fructose 1,6-bisphosphate <=> Glycerone phosphate + D-Glyceraldehyde 3-phosphate (R01068, EC 4.1.2.13). Catalysed by fructose-bisphosphate aldolase, class I: aldob (120817094), aldoab (120819114), aldocb (120821372), aldoca (120827748), 120828253.
- Phenylpyruvate => L-Phenylalanine. L-Phenylalanine + 2-Oxoglutarate <=> Phenylpyruvate + L-Glutamate (R00694, EC 2.6.1.1). Catalysed by aspartate aminotransferase, cytoplasmic: 120813083, got1 (120820706), got1l1 (120830602); aspartate aminotransferase, mitochondrial: 120833472.
- 3-(4-Hydroxyphenyl)pyruvate => L-Tyrosine. L-Tyrosine + 2-Oxoglutarate <=> 3-(4-Hydroxyphenyl)pyruvate + L-Glutamate (R00734, EC 2.6.1.1). Catalysed by aspartate aminotransferase, cytoplasmic: 120813083, got1, got1l1; aspartate aminotransferase, mitochondrial: 120833472.
- D-Ribose 5-phosphate => 5-Phospho-alpha-D-ribose 1-diphosphate. ATP + D-Ribose 5-phosphate <=> AMP + 5-Phospho-alpha-D-ribose 1-diphosphate (R01049, EC 2.7.6.1). Catalysed by ribose-phosphate pyrophosphokinase: 120816212, prps1b (120818366).
- Pyruvate => Oxaloacetate. ATP + Pyruvate + HCO3- <=> ADP + Orthophosphate + Oxaloacetate (R00344, EC 6.4.1.1). Catalysed by pyruvate carboxylase: pcxb (120822418).
- L-Aspartate <=> Oxaloacetate. L-Aspartate + 2-Oxoglutarate <=> Oxaloacetate + L-Glutamate (R00355, EC 2.6.1.1). Catalysed by aspartate aminotransferase, cytoplasmic: 120813083, got1, got1l1; aspartate aminotransferase, mitochondrial: 120833472.
- L-Aspartate => L-Asparagine. ATP + L-Aspartate + L-Glutamine + H2O <=> AMP + Diphosphate + L-Asparagine + L-Glutamate (R00578, EC 6.3.5.4). Catalysed by asparagine synthase (glutamine-hydrolysing): asns (120826689).
- L-Glutamate => L-Glutamine. ATP + L-Glutamate + Ammonia <=> ADP + Orthophosphate + L-Glutamine (R00253, EC 6.3.1.2). Catalysed by glutamine synthetase: glula (120815771), glulb (120823520), 120832202.
- L-Threonine <=> Glycine. L-Threonine <=> Glycine + Acetaldehyde (R00751, EC 4.1.2.48). Catalysed by threonine aldolase: 120819528, 120819529.
- Glycine <=> L-Serine. 5,10-Methylenetetrahydrofolate + Glycine + H2O <=> Tetrahydrofolate + L-Serine (R00945, EC 2.1.2.1). Catalysed by glycine hydroxymethyltransferase: shmt1 (120827416), shmt2 (120835230).
- L-Serine => Pyruvate. L-Serine <=> Pyruvate + Ammonia (R00220, EC 4.3.1.17, 4.3.1.19). Catalysed by threonine dehydratase: 120821051; L-serine/L-threonine ammonia-lyase: 120830334, sdsl.
- 2-Oxoglutarate <=> L-Glutamate. L-Alanine + 2-Oxoglutarate <=> Pyruvate + L-Glutamate (R00258, EC 2.6.1.2). Catalysed by alanine transaminase: gpt2 (120810948), si:ch211-217a12.1 (120811493), gpt (120815672), 120815864, 120824075.
- (S)-1-Pyrroline-5-carboxylate => L-Proline. L-Proline + NAD+ <=> (S)-1-Pyrroline-5-carboxylate + NADH + H+ (R01248, EC 1.5.1.2). Catalysed by pyrroline-5-carboxylate reductase: pycr3, pycr1b, pycr1a.
- L-Phenylalanine => L-Tyrosine. Tetrahydrobiopterin + L-Phenylalanine + Oxygen <=> Dihydrobiopterin + L-Tyrosine + H2O (R01795, EC 1.14.16.1). Catalysed by phenylalanine-4-hydroxylase: pah (120818264).
- L-Leucine <=> 4-Methyl-2-oxopentanoate. L-Leucine + 2-Oxoglutarate <=> 4-Methyl-2-oxopentanoate + L-Glutamate (R01090, EC 2.6.1.42). Catalysed by branched-chain amino acid aminotransferase: bcat1, bcat2.

Modules complete in this genome:
- Serine biosynthesis, glycerate-3P => serine (M00020)
- Urea cycle (M00029)
- Cysteine biosynthesis, homocysteine + serine => cysteine (M00338)
- Citrate cycle, first carbon oxidation, oxaloacetate => 2-oxoglutarate (M00010)
- Glycolysis, core module involving three-carbon compounds (M00002)
- PRPP biosynthesis, ribose-5P => PRPP (M00005)
- Pentose phosphate pathway, non-oxidative phase, fructose-6P => ribose-5P (M00007)
- Proline biosynthesis, glutamate => proline (M00015)
- Arginine biosynthesis, ornithine => arginine (M00844)
